EMBL GEMs Escherichia coli UMN026, a genome-scale metabolic model of Escherichia coli UMN026: subsystems with one or two reactions
The model file names no subsystems; reactions are grouped by the subsystem or pathway that their identifiers have in BiGG, VMH, KEGG or MetaCyc, so a group may be only a fragment of its pathway.

- Coenzyme A + 3-Oxoadipyl-CoA -> Acetyl-CoA + Succinyl-CoA in the cytosol. 3-oxoadipyl-CoA thiolase (EC 2.3.1.174), encoded by YP_002413857.1.
Subsystem: Benzoate degradation

- 4-Aminobutanal + H2O + Nicotinamide adenine dinucleotide phosphate -> 4-Aminobutanoate + 2 H+ + Nicotinamide adenine dinucleotide phosphate - reduced in the cytosol. 4-Aminobutyraldehyde:NAD+ oxidoreductase (EC 1.2.1.3), encoded by YP_002413608.1 or YP_002414744.1.
Subsystem: Urea cycle and metabolism of amino groups

- Coenzyme A + H2O -> 2 H+ + Pantetheine 4'-phosphate + Adenosine 3',5'-bisphosphate in the cytosol. Acyl Carrier Protein Synthase (EC 3.6.1.-), encoded by YP_002412830.1.
- 2 S-Adenosyl-L-methionine + Coproporphyrinogen III + 2 Nicotinamide adenine dinucleotide phosphate - reduced + 2 Ferredoxin (oxidized form 4:2) -> 2 CO2 + 2 5'-Deoxyadenosine + 2 H+ + 2 L-Methionine + 2 Nicotinamide adenine dinucleotide phosphate + Protoporphyrinogen IX + 2 Ferredoxin (reduced form 4:2) in the cytosol. Oxygen Independent coproporphyrinogen-III oxidase, encoded by YP_002414651.1.
Subsystem: Vitamins and Cofactor Biosynthesis

- H+ + Nicotinamide adenine dinucleotide - reduced + Propanal <-> Nicotinamide adenine dinucleotide + 1-Propanol in the cytosol. Alcohol dehydrogenase Propanal (EC 1.1.1.202), encoded by YP_002413063.1.
- Coenzyme A + Nicotinamide adenine dinucleotide + Propanal <-> H+ + Nicotinamide adenine dinucleotide - reduced + Propanoyl-CoA in the cytosol. Methylmalonate-semialdehyde dehydrogenase (propanol) (EC 1.2.1.87), encoded by YP_002413062.1 or YP_002413472.1.
Subsystem: 1 2 Propanediol Catabolism

- Formaldehyde + H2O + Nicotinamide adenine dinucleotide -> Formate + 2 H+ + Nicotinamide adenine dinucleotide - reduced in the cytosol. Aldehyde dehydrogenase  formaldehyde  NAD (EC 1.2.1.46), encoded by YP_002411133.1.
Subsystem: Redox Metabolism

- Aminoacetaldehyde + H2O + Nicotinamide adenine dinucleotide -> Glycine + 2 H+ + Nicotinamide adenine dinucleotide - reduced in the cytosol. Aminoacetaldehyde oxidation, encoded by YP_002413608.1 or YP_002414744.1.
- 5 H+ + 3 Nicotinamide adenine dinucleotide phosphate - reduced + Sulfite -> 3 H2O + Hydrogen sulfide + 3 Nicotinamide adenine dinucleotide phosphate in the cytosol. Sulfite reductase (NADPH2) (EC 1.8.1.2), encoded by YP_002413778.1 and YP_002413779.1.
Subsystem: Sulfur metabolism

- Allantoin [extracellular space] + H+ [extracellular space] <-> Allantoin [cytosol] + H+ [cytosol]. Allantoin transport in via proton symport, encoded by YP_002411314.1.
Subsystem: Purine metabolism

- 2-Demethylmenaquinone 8 + S-Adenosyl-L-methionine + H+ -> S-Adenosyl-L-homocysteine + Menaquinol 8 in the cytosol. S-adenosylmethione:2-demthylmenaquinone methyltransferase (menaquinone 8), encoded by YP_002410978.1.
Subsystem: Ubiquinone Biosynthesis

- Ornithine [cytosol] + L-Arginine [extracellular space] <-> L-Arginine [cytosol] + Ornithine [extracellular space]. Arginine/ornithine antiporter, encoded by YP_002412624.1.
Subsystem: ARG transport

- Betaine aldehyde + H2O + Nicotinamide adenine dinucleotide phosphate -> Glycine betaine + 2 H+ + Nicotinamide adenine dinucleotide phosphate - reduced in the cytosol. Betaine-aldehyde dehydrogenase (EC 1.2.1.8), encoded by YP_002411115.1.
- H2O + Choline sulfate -> Choline + H+ + Sulfate in the cytosol. CHOLINE-SULFATASE-RXN (EC 3.1.6.6), encoded by YP_002414844.1.
Subsystem: Alternate Carbon and Nitrogen source, Amines and Polyamines Metabolism

- Nicotinamide adenine dinucleotide + R R 2 3 Butanediol <-> H+ + Nicotinamide adenine dinucleotide - reduced + R Acetoin in the cytosol. R R  butanediol dehydrogenase (EC 1.1.1.4), encoded by YP_002412793.1.
- CO2 + H2O <-> H+ + Bicarbonate in the cytosol. HCO3 equilibration reaction (EC 4.2.1.1), encoded by YP_002410902.1 or YP_002411145.1 (can also be spontaneous).
Subsystem: Butanoate metabolism

- Phosphate + Cellobiose <-> D-Glucose 1-phosphate + D-Glucose in the cytosol. Cellobiose phosphorylase (EC 2.4.1.20), no gene assigned.
Subsystem: Cellulose Metabolism

- Choline + Nicotinamide adenine dinucleotide -> Betaine aldehyde + H+ + Nicotinamide adenine dinucleotide - reduced in the cytosol. Choline dehydrogenase (EC 1.1.1.1), encoded by YP_002411114.1 or YP_002412281.1 or YP_002414745.1.
Subsystem: Other Amino Acid Metabolism

- 2-Dehydro-3-deoxy-D-gluconate [extracellular space] + H+ [extracellular space] <-> 2-Dehydro-3-deoxy-D-gluconate [cytosol] + H+ [cytosol]. 2-dehydro-3-deoxy-D-gluconate transport via proton symport, reversible, encoded by YP_002415053.1.
- H+ [extracellular space] + D-Sorbitol [extracellular space] -> H+ [cytosol] + D-Sorbitol [cytosol]. D sorbitol transport in via proton symport, encoded by YP_002414810.1.
Subsystem: Secondary transporters

- Coenzyme A + 2 H2O + 1,2-Dihydroxy-1,2-dihydrophenylacetyl-CoA -> (3S)-3-Hydroxyadipyl-CoA + Acetyl-CoA + H+ + H2 in the cytosol. 1,2-Dihydroxy-1,2-dihydrophenylacetyl-CoA Hydratase/Isomerase/Ketothiolase complex, no gene assigned.
Subsystem: Phenylacetyl-CoA pathway

- Formate + Nicotinamide adenine dinucleotide -> CO2 + Nicotinamide adenine dinucleotide - reduced in the cytosol. Formate dehydrogenase (EC 1.2.1.2), encoded by YP_002412491.1 and YP_002415043.1.
Subsystem: Methane metabolism

- Methanesulfonate + O2 + Flavin mononucleotide reduced -> Formaldehyde + FMN + H+ + H2O + Sulfite in the cytosol. FmnRD dependent monooxygenase  methanesulfonate, no gene assigned.
- 4 H+ + 3 Nicotinamide adenine dinucleotide phosphate - reduced + Sulfite -> 3 H2O + Hydrogen sulfide + 3 Nicotinamide adenine dinucleotide phosphate in the cytosol. Sulfite reductase  NADPH2 (EC 1.8.1.2), encoded by YP_002414907.1.
Subsystem: Phosphate and sulfur

- H2O + Alpha,alpha'-Trehalose 6-phosphate -> D-Fructose + D-Glucose 6-phosphate in the cytosol. Beta-fructofuranosidase, encoded by YP_002414847.1.
- H2O + Trehalose -> 2 D-Glucose in the extracellular space. Alpha,alpha-trehalase (EC 3.2.1.28), encoded by YP_002412238.1.
Subsystem: Starch and sucrose metabolism

- 2 Flavodoxin semi oxidized + Nicotinamide adenine dinucleotide phosphate - reduced -> 2 Flavodoxin reduced + H+ + Nicotinamide adenine dinucleotide phosphate in the cytosol. Flavodoxin reductase (NADPH), encoded by (YP_002411528.1 and YP_002415067.1) or (YP_002413920.1 and YP_002415067.1).
Subsystem: Iron uptake and metabolism

- FMN + H+ + Nicotinamide adenine dinucleotide phosphate - reduced -> Nicotinamide adenine dinucleotide phosphate + Flavin mononucleotide reduced in the cytosol. FMN reductase  NADPH dependent, encoded by YP_002411794.1.
Subsystem: Membrane bioenergetics

- Glycolate + O2 -> Glyoxylate + Hydrogen peroxide in the cytosol. Glycolate oxidase (EC 1.1.3.15), encoded by YP_002412704.1 or YP_002413787.1.
- Glyoxylate + H2O + Nicotinamide adenine dinucleotide -> 2 H+ + Nicotinamide adenine dinucleotide - reduced + Oxalate in the cytosol. Glyoxylate oxidase, encoded by YP_002413608.1 or YP_002414744.1.
Subsystem: Glyoxylate and dicarboxylate metabolism

- 2 Reduced glutathione + Hydrogen peroxide -> Oxidized glutathione + 2 H2O in the cytosol. Glutathione peridoxase (EC 1.11.1.9), encoded by YP_002412729.1.
Subsystem: Glutathione metabolism

- 2-Hydroxyhepta-2-4-dienedioate <-> 2-Oxohept-3-ene-1,7-dioate in the cytosol. 2-hydroxyhepta-2,4-diene-1,7-dioate isomerase, encoded by YP_002412214.1 or YP_002413143.1 or YP_002415552.1.
- H2O + 2-Oxohept-3-ene-1,7-dioate -> 2,4-Dihydroxyhept-2-enedioate in the cytosol. 2-oxo-hept-3-ene-1,7-dioate hydratase (EC 4.2.1.-), encoded by YP_002413147.1 or YP_002415548.1.
Subsystem: Tyrosine metabolism

- Myo-Inositol + Nicotinamide adenine dinucleotide -> H+ + Nicotinamide adenine dinucleotide - reduced + 2-Inosose in the cytosol. Inositol 2-dehydrogenase (EC 1.1.1.18), encoded by YP_002413655.1.
Subsystem: Central Metabolism

- H+ + H2O + 5-Methylcytosine <-> Ammonium + Thymine in the cytosol. 5-Methylcytosine aminohydrolase (EC 3.5.4.1), encoded by YP_002413581.3.
Subsystem: Nucleotide Metabolism

- 2-C-methyl-D-erythritol 2,4-cyclodiphosphate + H+ -> 1-hydroxy-2-methyl-2-(E)-butenyl 4-diphosphate + H2O in the cytosol. 2C-methyl-D-erythritol 2,4 cyclodiphosphate dehydratase, encoded by YP_002413537.1.
Subsystem: Polyprenyl Metabolism

- D-Glucose 6-phosphate -> 1D-myo-Inositol 1-phosphate in the cytosol. Myo Inositol 1 phosphate synthase (EC 5.5.1.4), no gene assigned.
Subsystem: Inositol phosphate metabolism

- 4.5 H+ [cytosol] + Nicotinamide adenine dinucleotide - reduced [cytosol] + Ubiquinone-8 [cytosol] -> Nicotinamide adenine dinucleotide [cytosol] + Ubiquinol-8 [cytosol] + 3.5 H+ [extracellular space]. NADH dehydrogenase (ubiquinone-8 & 3.5 protons) (EC 1.6.5.3), encoded by YP_002413325.2 and YP_002413326.1 and YP_002413327.1 and YP_002413328.1 and YP_002413329.1 and YP_002413330.1 and YP_002413331.1 and YP_002413332.4 and YP_002413333.1 and YP_002413334.1 and YP_002413335.4 and YP_002413336.1 and YP_002413337.1.
Subsystem: Oxidoreduction of electron transfer metabolites

- H+ + Ammonia <-> Ammonium in the cytosol. Ammomnium proton dissociation, spontaneous (no gene).
Subsystem: Other

- ATP + H2O -> ADP + H+ + Phosphate in the cytosol. Nucleoside-triphosphatase (ATP) (EC 3.6.4.9), encoded by YP_002410793.1 or YP_002411503.1 or YP_002414317.1 or YP_002415294.1.
- ATP + H2O -> ADP + H+ + Phosphate in the cytosol. ATP maintenance requirement (EC 3.6.1.15, 3.6.1.3, 3.6.1.5), spontaneous (no gene).
Subsystem: Biomass and maintenance functions

- H2O + UTP -> H+ + Phosphate + UDP in the cytosol. Nucleoside-triphosphatase (UTP) (EC 3.6.1.5), encoded by YP_002413645.1.
Subsystem: Pyrimidine metabolism

- ATP [cytosol] + H2O [cytosol] + Ornithine [extracellular space] -> ADP [cytosol] + H+ [cytosol] + Ornithine [cytosol] + Phosphate [cytosol]. Ornithine transport via ABC system (EC 3.6.3.21), encoded by YP_002413355.1 and YP_002413356.1 and YP_002413357.1 and YP_002413359.1.
Subsystem: ORN transport

- N2-Acetyl-L-ornithine + L-Glutamate <-> N-Acetyl-L-glutamate + Ornithine in the cytosol. Ornithine transacetylase (EC 2.3.1.35), encoded by YP_002412376.1.
- L-Homoserine + O-Phospho-L-serine -> O-Phospho-L-homoserine + L-Serine in the cytosol. Phosphoserine:homoserine phosphotransferase, encoded by YP_002414508.1.
Subsystem: Amino Acid Metabolism

- H+ + Pyruvate + Lipoamide -> CO2 + S-Acetyldihydrolipoamide in the cytosol. Pyruvate dehydrogenase (lipoamide) (EC 1.2.4.1), no gene assigned.
- Coenzyme A + S-Acetyldihydrolipoamide <-> Acetyl-CoA + Dihydrolipoamide in the cytosol. Pyruvate dehydrogenase (dihydrolipoamide) reversible (EC 2.3.1.12), no gene assigned.
Subsystem: Gluconeogenesis

- Nicotinamide adenine dinucleotide + Dihydrolipoamide -> H+ + Nicotinamide adenine dinucleotide - reduced + Lipoamide in the cytosol. Pyruvate dehydrogenase (dihydrolipoamide dehydrogenase) reversible (EC 1.8.1.4), encoded by YP_002411107.1.
Subsystem: TCA cycle

- H2 + O2 + Phenylacetyl-CoA -> 1,2-Dihydroxy-1,2-dihydrophenylacetyl-CoA in the cytosol. Phenylacetyl-CoA oxygenase/reductase, encoded by YP_002413171.1 and YP_002413172.1 and YP_002413173.1 and YP_002413174.1 and YP_002413175.1.
Subsystem: Phenylalanine metabolism

- ATP + Diphosphate -> ADP + Inorganic triphosphate in the cytosol. Polyphosphate kinase, encoded by YP_002413519.1.
- ATP + Phosphate -> ADP + Diphosphate in the cytosol. Polyphosphate kinase, encoded by YP_002413519.1.
Subsystem: Respiration

- O2 + Pyridoxine -> Hydrogen peroxide + Pyridoxal in the cytosol. Pyridoxine oxidase (EC 1.4.3.5), encoded by YP_002415297.1.
Subsystem: Vitamin B6 metabolism

- H2O + Raffinose -> D-Fructose + Melibiose in the cytosol. Raffinose hydrolyzing enzyme (EC 3.2.1.26), encoded by YP_002413045.1 or YP_002413400.2.
Subsystem: Raffinose Metabolism

- H2O + Raffinose -> D-Fructose + Melibiose in the periplasm. Raffinose hydrolase (EC 3.2.1.26), encoded by YP_002413045.1 or YP_002413400.2.
Subsystem: Alternate Carbon source

- Phosphoenolpyruvate [cytosol] + D-Sorbitol [extracellular space] -> Pyruvate [cytosol] + D-Sorbitol 6-phosphate [cytosol]. D-sorbitol transport via PEP:Pyr PTS, encoded by YP_002413442.1 and YP_002413443.1 and YP_002413715.1 and YP_002413716.1 and YP_002413717.1.
Subsystem: PEP-dependent transporter

- 4 H+ + Succinyl-CoA + Benzoate <-> Succinate + Benzoyl-CoA in the cytosol. Succinyl:benzoate CoA transferase, encoded by YP_002413609.1.
- 4-Hydroxybenzoate + Succinyl-CoA <-> Succinate + 4 hydroxybenoyl CoA in the cytosol. Succinyl:4-hydroxybenzoate CoA transferase, encoded by YP_002413609.1.
Subsystem: Aromatic Compound degradation

- ATP [cytosol] + H2O [cytosol] + Succinate [extracellular space] -> ADP [cytosol] + H+ [cytosol] + Phosphate [cytosol] + Succinate [cytosol]. Succinate transport via ABC system, encoded by YP_002414733.1.
Subsystem: SUCC transport

- Succinate [cytosol] + Fumarate [extracellular space] <-> Fumarate [cytosol] + Succinate [extracellular space]. Succinate:fumarate antiporter, encoded by YP_002411474.1 or YP_002415257.1 or YP_002415272.1.
Subsystem: FUM transport

- Hydrogen peroxide + Reduced thioredoxin -> 2 H2O + Oxidized thioredoxin in the cytosol. Hydrogen peroxide reductase (thioredoxin) (EC 1.11.1.16), encoded by YP_002412729.1 or (YP_002411302.1 and YP_002413498.1) or (YP_002413498.1 and YP_002413607.1) or (YP_002413498.1 and YP_002414936.1).
Subsystem: Cofactor and Prosthetic Group Metabolism

- H2O + Thiamin -> 4-Amino-5-hydroxymethyl-2-methylpyrimidine + 4-Methyl-5-(2-hydroxyethyl)-thiazole + H+ in the cytosol. Thiaminase (EC 3.5.99.2), no gene assigned.
Subsystem: Thiamine metabolism

- 2-Oxoglutarate + L-Tryptophan <-> L-Glutamate + Indolepyruvate in the cytosol. Tryptophan transaminase (EC 2.6.1.27), encoded by YP_002411772.1 or YP_002412426.1 or YP_002415194.1 or YP_002415528.1.
Subsystem: Tryptophan metabolism

- 2 H2O + O2 + Urate -> Allantoin + CO2 + Hydrogen peroxide in the cytosol. Uricase (EC 1.7.3.3), encoded by YP_002412980.1.
Subsystem: Nucleotides and nucleic acids